939 (emmaatlls/git_repository_emma): Glycolysis
Organism: an organism or community that the file does not name
3 reactions and 3 genes.
The model file names no subsystems; reactions are grouped by the subsystem or pathway that their identifiers have in BiGG, VMH, KEGG or MetaCyc, so a group may be only a fragment of its pathway.

reaction | equation | compartment | EC | gene rule | PMID
2DHGLCK: Dehydrogluconokinase | 2-Dehydro-D-gluconate + ATP + 2 H+ => 6-Phospho-2-dehydro-D-gluconate + ADP | cytosol | 2.7.1.13 | GFFONJ_01614 | -
PGLCNDH: Phosphogluconate 2 dehydrogenase | 6-Phospho-2-dehydro-D-gluconate + NADPH <=> 6-Phospho-D-gluconate + 2 H+ + NADP+ | cytosol | 1.1.1.43 | GFFONJ_00875 | -
GAD2ktpp: Gluconate 2 dehydrogenase  periplasm | D-Gluconate [periplasm] + Ubiquinone-8 [cytosol] <=> 2-Dehydro-D-gluconate [periplasm] + Ubiquinol-8 [cytosol] | several | - | GFFONJ_01780 | -